lactis_Fisetin (AndrasHartmann/OptPipe): Amino Acid Metabolism
Organism: Lactococcus lactis
51 reactions and 41 genes.

reaction | equation | compartment | EC | gene rule | PMID
2H3MBDH: 2 hydroxy 3 methylbutanoate dehydrogenase | 3 Methyl 2 oxobutanoate + H + Nicotinamide adenine dinucleotide reduced <-> 2 hydroxy 3 methyl butanoate + Nicotinamide adenine dinucleotide | cytoplasm | - | llmg_1131 | -
2H3MPDH: 2 hydroxy 3 methylpentanoate dehydrogenase | S 3 Methyl 2 oxopentanoate + H + Nicotinamide adenine dinucleotide reduced <-> 2 hydroxy 3 methyl pentanoate + Nicotinamide adenine dinucleotide | cytoplasm | - | llmg_1131 | -
3MOPDC: 3 methyl 2 oxopentanoate decarboxylase | S 3 Methyl 2 oxopentanoate + H -> 2_Methylbutanal + CO2 | cytoplasm | 4.1.1.72 | - | -
2MBALDH: 2 methylbutanal dehydrogenase acid forming | 2_Methylbutanal + H2O + Nicotinamide adenine dinucleotide <-> 2 methyl butanoic acid + 2 H + Nicotinamide adenine dinucleotide reduced | cytoplasm | - | - | -
2MBAt6: 2 methylbutanoic acid transport H symport | 2 methyl butanoic acid [cytoplasm] + H [cytoplasm] <-> 2 methyl butanoic acid [extracellular] + H [extracellular] | several | - | - | -
2MBALt: 2 methylbutanal transport | 2_Methylbutanal [cytoplasm] <-> 2_Methylbutanal [extracellular] | several | - | - | -
AKGt6: 2 oxoglutarate transport inout via proton symport | 2_Oxoglutarate [extracellular] + H [extracellular] <-> 2_Oxoglutarate [cytoplasm] + H [cytoplasm] | several | - | - | -
ADPTA: acetyldiaminopimelate transaminase | 2_Oxoglutarate + N6 Acetyl LL 2 6 diaminoheptanedioate + H <-> N Acetyl L 2 amino 6 oxopimelate + L_Glutamate | cytoplasm | - | - | -
ASPTA2: aspartate transaminase | 4 Hydroxy L glutamate + 2_Oxoglutarate <-> D 4 Hydroxy 2 oxoglutarate + L_Glutamate | cytoplasm | - | llmg_2019 | -
ASPTA4: aspartate transaminase | 2_Oxoglutarate + L_Cysteine + H <-> L_Glutamate + Mercaptopyruvate | cytoplasm | - | llmg_2019 | -
ASPTA5: aspartate transaminase | 2_Oxoglutarate + L_Tyrosine <-> 3 4 Hydroxyphenyl pyruvate + L_Glutamate | cytoplasm | - | llmg_0066 or llmg_2019 | -
TYRTA: tyrosine transaminase | 2_Oxoglutarate + L_Tyrosine <-> 3 4 Hydroxyphenyl pyruvate + L_Glutamate | cytoplasm | 2.6.1.1, 2.6.1.5, 2.6.1.57 | llmg_1298 | -
ASPTA6: aspartate transaminase | 2_Oxoglutarate + L_Phenylalanine <-> L_Glutamate + Phenylpyruvate | cytoplasm | - | llmg_0066 or llmg_2019 | -
GLU5K: glutamate 5 kinase | ATP + L_Glutamate -> ADP + L Glutamate 5 phosphate | cytoplasm | 2.7.2.11 | llmg_0885 | -
LEUTA: leucine transaminase | 2_Oxoglutarate + L_Leucine <-> 4 Methyl 2 oxopentanoate + L_Glutamate | cytoplasm | 2.6.1.42, 2.6.1.6, 2.6.1.67 | llmg_1181 | -
2HXICDH: L 2 hydroxyisocaproate dehydrogenase | 4 Methyl 2 oxopentanoate + H + Nicotinamide adenine dinucleotide reduced <-> L 2 hydroxyisocaproate + Nicotinamide adenine dinucleotide | cytoplasm | - | llmg_1131 | -
OIVD1: 2 oxoisovalerate dehydrogenase acylating 4 methyl 2 oxopentaoate | 4 Methyl 2 oxopentanoate + Coenzyme_A + Nicotinamide adenine dinucleotide <-> CO2 + Isovaleryl_CoA + Nicotinamide adenine dinucleotide reduced | cytoplasm | - | (llmg_0073 and llmg_0074) and llmg_0072 and llmg_0071 | - Closed in the default model.
PTALEU: isovaleryl coa phosphotransacetylation | Isovaleryl_CoA + Phosphate -> Coenzyme_A + isovaleryl_phosphate | cytoplasm | - | llmg_0763 | -
OIVD2: 2 oxoisovalerate dehydrogenase acylating 3 methyl 2 oxobutanoate | 3 Methyl 2 oxobutanoate + Coenzyme_A + Nicotinamide adenine dinucleotide -> CO2 + Isobutyryl_CoA + Nicotinamide adenine dinucleotide reduced | cytoplasm | 1.2.1.25 | (llmg_0073 and llmg_0074) and llmg_0072 and llmg_0071 | - Closed in the default model.
PTAVAL: isobutyryl phosphotransacetylase | Isobutyryl_CoA + Phosphate -> Coenzyme_A + isobutyryl_phosphate | cytoplasm | - | llmg_0763 | -
OIVD3: 2 oxoisovalerate dehydrogenase acylating 3 methyl 2 oxopentanoate | S 3 Methyl 2 oxopentanoate + Coenzyme_A + Nicotinamide adenine dinucleotide -> 2 Methylbutanoyl CoA + CO2 + Nicotinamide adenine dinucleotide reduced | cytoplasm | 1.2.1, 1.2.1.25 | (llmg_0073 and llmg_0074) and llmg_0072 and llmg_0071 | - Closed in the default model.
PTAILE: 2 oxobutanoyl coa phosphotransacetylation | 2 Methylbutanoyl CoA + Phosphate -> 2 methylbutanoyl p + Coenzyme_A | cytoplasm | - | llmg_0763 | -
ACKILE: 2 methylbutanoyl p acyl kinase | 2 methylbutanoyl p + ADP -> 2 methyl butanoic acid + ATP | cytoplasm | - | llmg_2288 or llmg_2289 | -
ACKVAL: isobutyryl p acyl kinase | ADP + isobutyryl_phosphate -> 2 methylpropanoic acid + ATP | cytoplasm | - | llmg_2288 or llmg_2289 | -
2MPAt6: 2 methylpropanoic acid transport H symport | 2 methylpropanoic acid [cytoplasm] + H [cytoplasm] <-> 2 methylpropanoic acid [extracellular] + H [extracellular] | several | - | - | -
ACKLEU: isovaleryl p acyl kinase | ADP + isovaleryl_phosphate -> 3 methylbutanoic acid + ATP | cytoplasm | - | llmg_2288 or llmg_2289 | -
PHPDC: Phenylpyruvate decarboxylase | H + Phenylpyruvate -> CO2 + Phenylacetaldehyde | cytoplasm | - | llmg_2197 | -
PHPYROX: phenylpyruvate oxidation chemical | O2 + Phenylpyruvate -> Benzaldehyde + H + Oxalate | cytoplasm | - | - | -
ALA_Lt6: L alanine transport inout via proton symport | L_Alanine [extracellular] + H [extracellular] <-> L_Alanine [cytoplasm] + H [cytoplasm] | several | - | llmg_0375 or llmg_0376 | -
ANS1: anthranilate synthase | Chorismate + L_Glutamine -> Anthranilate + L_Glutamate + H + Pyruvate | cytoplasm | - | llmg_1030 and llmg_1031 | -
ANPRT: anthranilate phosphoribosyltransferase | Anthranilate + 5 Phospho alpha D ribose 1 diphosphate -> Diphosphate + N 5 Phospho D ribosyl anthranilate | cytoplasm | 2.4.2.18 | llmg_1032 | -
PRAI: phosphoribosylanthranilate isomerase | N 5 Phospho D ribosyl anthranilate <-> 1 2 Carboxyphenylamino 1 deoxy D ribulose 5 phosphate | cytoplasm | 5.3.1.24 | llmg_1039 | -
IGPS: indole 3 glycerol phosphate synthase | 1 2 Carboxyphenylamino 1 deoxy D ribulose 5 phosphate + H -> C 3 Indolyl glycerol 3 phosphate + CO2 + H2O | cytoplasm | 4.1.1.48 | llmg_1038 | -
TRPS1: tryptophan synthase indoleglycerol phosphate | C 3 Indolyl glycerol 3 phosphate + L_Serine -> Glyceraldehyde 3 phosphate + H2O + L_Tryptophan | cytoplasm | 4.2.1.20 | llmg_1041 and llmg_1042 | -
TRPTRS: Tryptophanyl tRNA synthetase | ATP + tRNA Trp + L_Tryptophan -> AMP + H + Diphosphate + L Tryptophanyl tRNA Trp | cytoplasm | 6.1.1.2 | llmg_0079 | -
ASPTRS: Aspartyl tRNA synthetase | L_Aspartate + ATP + tRNA Asp -> AMP + L Aspartyl tRNA Asp + H + Diphosphate | cytoplasm | 6.1.1.12, 6.1.1.23 | llmg_2215 | -
CHORM: chorismate mutase | Chorismate -> Prephenate | cytoplasm | 5.4.99.5 | llmg_2481 | -
DHQS: 3 dehydroquinate synthase | 2 Dehydro 3 deoxy D arabino heptonate 7 phosphate -> 3_Dehydroquinate + Phosphate | cytoplasm | 4.2.3.4 | llmg_1938 | -
IGPDH: imidazoleglycerol phosphate dehydratase | D erythro 1 Imidazol 4 yl glycerol 3 phosphate + H -> H2O + 3 Imidazol 4 yl 2 oxopropyl phosphate | cytoplasm | 4.2.1.19 | llmg_1294 | -
LEUTRS: Leucyl tRNA synthetase | ATP + L_Leucine + tRNA Leu -> AMP + H + L Leucyl tRNA Leu + Diphosphate | cytoplasm | 6.1.1.4 | llmg_1741 | -
METACH: O Acetyl L homoserine acetate lyase adding methanethiol | O Acetyl L homoserine + Hydrogen_sulfide <-> Acetate + H + L_Homocysteine | cytoplasm | - | llmg_0091 | -
METAT: methionine adenosyltransferase | ATP + H2O + L_Methionine -> S Adenosyl L methionine + Phosphate + Diphosphate | cytoplasm | 2.5.1.6 | llmg_2160 | -
RHC: ribosylhomocysteinase | H2O + S Ribosyl L homocysteine -> L_Homocysteine + D_Ribose | cytoplasm | - | - | -
SERD_L: L serine deaminase | L_Serine -> Ammonium + Pyruvate | cytoplasm | 4.3.1.15, 4.3.1.17, 4.3.1.19 | llmg_1732 and llmg_1733 | -
SHKK: shikimate kinase | ATP + Shikimate -> ADP + H + Shikimate 5 phosphate | cytoplasm | 2.7.1.71 | llmg_1925 | -
THRS: threonine synthase | H2O + O Phospho L homoserine -> Phosphate + L_Threonine | cytoplasm | 4.2.3.1 | llmg_2387 | -
THRA: threonine aldolase | L_Threonine <-> Acetaldehyde + Glycine | cytoplasm | 4.1.2.48, 4.1.2.5 | llmg_0563 | -
THRD_L: L threonine deaminase | L_Threonine -> 2_Oxobutanoate + Ammonium | cytoplasm | 4.3.1.19 | llmg_1278 or llmg_1279 or llmg_1276 | -
THRTRS: Threonyl tRNA synthetase | ATP + L_Threonine + tRNA Thr -> AMP + H + Diphosphate + L Threonyl tRNA Thr | cytoplasm | 6.1.1.3 | llmg_2169 | -
TRPS2: tryptophan synthase indole | Indole + L_Serine -> H2O + L_Tryptophan | cytoplasm | 4.2.1.122, 4.2.1.20 | llmg_1041 and llmg_1042 | -
TYRTRS: Tyrosyl tRNA synthetase | ATP + tRNA Tyr + L_Tyrosine -> AMP + H + Diphosphate + L Tyrosyl tRNA Tyr | cytoplasm | 6.1.1.1 | llmg_0401 | -

Genes: llmg_1131, llmg_2288, llmg_2289, llmg_0375, llmg_0376, llmg_1032, llmg_1030, llmg_1031, llmg_2019, llmg_0066, llmg_2215, llmg_2481, llmg_1938, llmg_0885, llmg_1294, llmg_1038, llmg_1181, llmg_1741, llmg_0091, llmg_2160, llmg_0073, llmg_0074, llmg_0072, llmg_0071, llmg_2197, llmg_1039, llmg_0763, llmg_1732, llmg_1733, llmg_1925, llmg_0563, llmg_1278, llmg_1279, llmg_1276, llmg_2387, llmg_2169, llmg_1041, llmg_1042, llmg_0079, llmg_1298, llmg_0401